One subsystem of AGORA2 Helicobacter pylori GAM249T, a genome-scale metabolic model of Helicobacter pylori GAM249T, version 2.01: 4 reactions and 5 genes.
Reactions are grouped by the subsystem they have in other AGORA2 strains.

1. Retinol Dehydrogenase (All-Trans), EC 1.1.1.1, 1.1.1.105
   NAD+ + All-trans-Retinol <=> H+ + NADH + All-trans-Retinal  (cytoplasm)
   Genes: WP_025454513.1 or HMPREF1410_RS02915
   Rhea 21287; KEGG R02124; MetaNetX MNXR103439

2. Retinol Isomerase (11-Cis), EC 5.2.1.7
   All-trans-Retinol <=> 11-cis-retinol  (cytoplasm)
   Genes: WP_001949053.1
   MetaNetX MNXR104002

3. Long-Chain-Alcohol O-Fatty-Acyltransferase, EC 2.3.1.75, 2.3.1.76, 2.3.1.135
   Palmitoyl-CoA (n-C16:0CoA) + 11-cis-retinol <=> 11-Cis-Retinyl-Palmitate + CoA  (cytoplasm)
   Genes: HMPREF1410_RS02765 or WP_025454508.1
   KEGG R08381

4. Acyl-CoA:retinol O-acyltransferase
   Acyl coenzyme A + All-trans-Retinol <=> Retinyl Ester + CoA + H+  (cytoplasm)
   Genes: WP_025454508.1 or HMPREF1410_RS02765

Subsystem: Vitamin A metabolism